Murein Recycling in an organism or community that the file does not name
Subsystem of bin_41 (hariszaf/microbetag), a genome-scale metabolic model of an organism or community that the file does not name. It holds 26 reactions and 15 genes.
The model file names no subsystems; reactions are grouped by the subsystem or pathway that their identifiers have in BiGG, VMH, KEGG or MetaCyc, so a group may be only a fragment of its pathway.

1. D-alanine-D-alanine dipeptidase, EC 3.4.13.22
   D-Alanyl-D-alanine + H2O => 2 D-Alanine  (cytosol)
   Genes: bin_41_peg_1294 or bin_41_peg_3901

2. Murein D,D-endopeptidase (murein4px4p) (periplasm)
   H2O + Two disacharide linked murein units, tetrapeptide corsslinked tetrapeptide (A2pm->D-ala) (middle of chain) => Two linked disacharide tetrapeptide murein units (uncrosslinked, middle of chain)  (periplasm)

3. Murein lytic transglycosylase (murein4p4p) (periplasm)
   Two linked disacharide tetrapeptide murein units (uncrosslinked, middle of chain) => 2 N-Acetyl-D-glucosamine(anhydrous)N-Acetylmuramyl-tetrapeptide  (periplasm)

4. N-Acetyl-D-glucosamine(anhydrous)N-Acetylmuramyl-tetrapeptide amidase (periplasm)
   N-Acetyl-D-glucosamine(anhydrous)N-Acetylmuramyl-tetrapeptide + H2O => L-alanine-D-glutamate-meso-2,6-diaminoheptanedioate-D-alanine + N-Acetyl-D-glucosamine(anhydrous)N-Acetylmuramic acid  (periplasm)

5. Tetrapeptide (LalaDgluMdapDala) transport via ABC system (periplasm)
   L-alanine-D-glutamate-meso-2,6-diaminoheptanedioate-D-alanine [periplasm] + ATP [cytosol] + H2O [cytosol] => L-alanine-D-glutamate-meso-2,6-diaminoheptanedioate-D-alanine [cytosol] + ADP [cytosol] + H+ [cytosol] + Phosphate [cytosol]
   Genes: (bin_41_peg_3086 and bin_41_peg_3087 and bin_41_peg_4158 and bin_41_peg_833) or (bin_41_peg_3086 and bin_41_peg_3087 and bin_41_peg_4158 and bin_41_peg_634 and bin_41_peg_833)

6. UDP-N-acetylmuramate:L-alanyl-gamma-D-glutamyl-meso-diaminopimelate-D-alanine ligase
   L-alanine-D-glutamate-meso-2,6-diaminoheptanedioate-D-alanine + ATP + UDP-N-acetylmuramate => ADP + H+ + Phosphate + UDP-N-acetylmuramoyl-L-alanyl-D-gamma-glutamyl-meso-2,6-diaminopimelate-D-alanine  (cytosol)

7. UDP-N-acetylmuramoyl-L-alanyl-D-gamma-glutamyl-meso-2,6-diaminopimelate-D-alanine L,D-carboxypeptidase
   H2O + UDP-N-acetylmuramoyl-L-alanyl-D-gamma-glutamyl-meso-2,6-diaminopimelate-D-alanine => D-Alanine + UDP-N-acetylmuramoyl-L-alanyl-D-gamma-glutamyl-meso-2,6-diaminopimelate  (cytosol)

8. GlcNAc-anhMurNAc tetrapeptide transport in via proton symport (periplasm)
   N-Acetyl-D-glucosamine(anhydrous)N-Acetylmuramyl-tetrapeptide [periplasm] + H+ [periplasm] => N-Acetyl-D-glucosamine(anhydrous)N-Acetylmuramyl-tetrapeptide [cytosol] + H+ [cytosol]

9. N-Acetyl-D-glucosamine(anhydrous)N-Acetylmuramyl-tetrapeptide beta -1,4-N-acetylglucosaminidase
   N-Acetyl-D-glucosamine(anhydrous)N-Acetylmuramyl-tetrapeptide + H2O => N-Acetyl-D-glucosamine + 1,6-anhydrous-N-Acetylmuramyl-tetrapeptide  (cytosol)
   Genes: bin_41_peg_1455 or bin_41_peg_1601 or bin_41_peg_4985

10. N-acetylglucosamine kinase, EC 2.7.1.59
   N-Acetyl-D-glucosamine + ATP => N-Acetyl-D-glucosamine 6-phosphate + ADP + H+  (cytosol)
   Genes: bin_41_peg_7791

11. Anhydrous-N-Acetylmuramyl-tetrapeptide amidase
   1,6-anhydrous-N-Acetylmuramyl-tetrapeptide + H2O => L-alanine-D-glutamate-meso-2,6-diaminoheptanedioate-D-alanine + 1,6-anhydrous-N-Acetylmuramate  (cytosol)

12. 1,6-anhydrous-N-Acetylmuramate kinase
   1,6-anhydrous-N-Acetylmuramate + ATP + H2O => N-acetylmuramate 6-phosphate + ADP + H+  (cytosol)
   Genes: bin_41_peg_1448

13. Murein L,D-endopeptidase (murein3px3p) (periplasm)
   H2O + Two disacharide linked murein units, tripeptide crosslinked tripeptide (A2pm->A2pm) (middle of chain) => Two linked disacharide tripeptide murein units (uncrosslinked, middle of chain)  (periplasm)
   Genes: bin_41_peg_6574

14. Murein lytic transglycosylase (murein3p3p) (periplasm)
   Two linked disacharide tripeptide murein units (uncrosslinked, middle of chain) => 2 N-Acetyl-D-glucosamine(anhydrous)N-Acetylmuramyl-tripeptide  (periplasm)

15. N-Acetyl-D-glucosamine(anhydrous)N-Acetylmuramyl-tripeptide amidase (periplasm)
   N-Acetyl-D-glucosamine(anhydrous)N-Acetylmuramyl-tripeptide + H2O => L-alanine-D-glutamate-meso-2,6-diaminoheptanedioate + N-Acetyl-D-glucosamine(anhydrous)N-Acetylmuramic acid  (periplasm)

16. Tripeptide (LalaDgluMdap) transport via ABC system (periplasm)
   L-alanine-D-glutamate-meso-2,6-diaminoheptanedioate [periplasm] + ATP [cytosol] + H2O [cytosol] => L-alanine-D-glutamate-meso-2,6-diaminoheptanedioate [cytosol] + ADP [cytosol] + H+ [cytosol] + Phosphate [cytosol]
   Genes: bin_41_peg_3086 and bin_41_peg_3087 and bin_41_peg_4158 and bin_41_peg_634 and bin_41_peg_833

17. L-alanyl-gamma-D-glutamyl-meso-diaminopimelate hydrolase
   L-alanine-D-glutamate-meso-2,6-diaminoheptanedioate + H2O => Meso-2,6-Diaminoheptanedioate + L-alanine-D-glutamate  (cytosol)

18. L-alanyl-gamma-glutamate epimerase, EC 5.1.1.20
   L-alanine-D-glutamate <=> L-alanine-L-glutamate  (cytosol)
   Genes: bin_41_peg_2733

19. L-alanyl-gamma-L-glutamate peptidase, EC 3.4.13.18
   L-alanine-L-glutamate + H2O => L-Alanine + L-Glutamate  (cytosol)
   Genes: bin_41_peg_6469

20. GlcNAc-anhMurNAc tripeptide transport in via proton symport (periplasm)
   N-Acetyl-D-glucosamine(anhydrous)N-Acetylmuramyl-tripeptide [periplasm] + H+ [periplasm] => N-Acetyl-D-glucosamine(anhydrous)N-Acetylmuramyl-tripeptide [cytosol] + H+ [cytosol]

21. N-Acetyl-D-glucosamine(anhydrous)N-Acetylmuramyl-tripeptide amidase
   N-Acetyl-D-glucosamine(anhydrous)N-Acetylmuramyl-tripeptide + H2O => L-alanine-D-glutamate-meso-2,6-diaminoheptanedioate + N-Acetyl-D-glucosamine(anhydrous)N-Acetylmuramic acid  (cytosol)

22. N-Acetyl-D-glucosamine(anhydrous)N-Acetylmuramyl beta -1,4-N-acetylglucosaminidase
   N-Acetyl-D-glucosamine(anhydrous)N-Acetylmuramic acid + H2O => N-Acetyl-D-glucosamine + 1,6-anhydrous-N-Acetylmuramate  (cytosol)
   Genes: bin_41_peg_1455 or bin_41_peg_1601 or bin_41_peg_4985

23. N-Acetyl-D-glucosamine(anhydrous)N-Acetylmuramyl-tripeptide beta -1,4-N-acetylglucosaminidase
   N-Acetyl-D-glucosamine(anhydrous)N-Acetylmuramyl-tripeptide + H2O => N-Acetyl-D-glucosamine + 1,6-anhydrous-N-Acetylmuramyl-tripeptide  (cytosol)
   Genes: bin_41_peg_1455 or bin_41_peg_1601 or bin_41_peg_4985

24. Anhydrous-N-Acetylmuramyl-tripeptide amidase
   1,6-anhydrous-N-Acetylmuramyl-tripeptide + H2O => L-alanine-D-glutamate-meso-2,6-diaminoheptanedioate + 1,6-anhydrous-N-Acetylmuramate  (cytosol)

25. Murein L,D-endopeptidase (murein5px3p) (periplasm)
   H2O + Two disacharide linked murein units, pentapeptide corsslinked tripeptide (A2pm->A2pm) (middle of chain) => Two linked disacharide pentapeptide and tripeptide murein units (uncrosslinked, middle of chain)  (periplasm)
   Genes: bin_41_peg_6574

26. Murein lytic transglycosylase (murein4p3p) (periplasm)
   Two linked disacharide tetrapeptide and tripeptide murein units (uncrosslinked, middle of chain) => N-Acetyl-D-glucosamine(anhydrous)N-Acetylmuramyl-tripeptide + N-Acetyl-D-glucosamine(anhydrous)N-Acetylmuramyl-tetrapeptide  (periplasm)